SRR9219842.asm1 (Gibbons-Lab/2021_microbiome_course_data): Fatty Acid Metabolism
Organism: an organism or community that the file does not name
142 reactions and 24 genes.
The model file names no subsystems; reactions are grouped by the subsystem or pathway that their identifiers have in BiGG, VMH, KEGG or MetaCyc, so a group may be only a fragment of its pathway.

- 3-Hydroxypentoyl-CoA + NADP+ → 3 Oxopentanoyl CoA + H+ + NADPH in the cytosol. 3R 3 Hydroxypentanoyl CoA reductase, encoded by k141_652_82.
- 3 Oxopentanoyl CoA + CoA → Acetyl-CoA + Propanoyl-CoA in the cytosol. 3 Oxopentanoyl CoA thiolase, encoded by k141_652_81.
- Acetyl-CoA + 8 H+ + 3 Malonyl CoA + 6 NADPH → 3 CO2 + 4 CoA + 2 H2O + 6 NADP+ + Octanoate (n-C8:0) in the cytosol. Fatty acid synthase  n C80   lumped reaction (EC 2.3.1.85), encoded by k141_720_23.
- 3 H+ + Malonyl CoA + 2 NADPH + Octanoate (n-C8:0) → CO2 + CoA + Decanoate (n-C10:0) + H2O + 2 NADP+ in the cytosol. Fatty acid synthase  n C100 (EC 2.3.1.85), encoded by k141_720_23.
- Decanoate (n-C10:0) + 3 H+ + Malonyl CoA + 2 NADPH → CO2 + CoA + Dodecanoate (n-C12:0) + H2O + 2 NADP+ in the cytosol. Fatty acid synthase  n C120 (EC 2.3.1.85), encoded by k141_720_23.
- Dodecanoate (n-C12:0) + 3 H+ + Malonyl CoA + 2 NADPH → CO2 + CoA + H2O + 2 NADP+ + Tetradecanoate (n-C14:0) in the cytosol. Fatty acid synthase  n C140 (EC 2.3.1.85), encoded by k141_1202_65 or k141_720_23.
- ATP + 7 CoA + 6 FAD + 6 H2O + 6 NAD+ + Tetradecanoate (n-C14:0) → 7 Acetyl-CoA + AMP + 6 FADH2 + 6 H+ + 6 NADH + Diphosphate in the cytosol. Fatty acid oxidation (tetradecanoate), encoded by k141_13_11 and k141_13_9 and k141_703_88 and k141_819_118.
- 3 H+ + Malonyl CoA + 2 NADPH + Tetradecanoate (n-C14:0) → CO2 + CoA + H2O + Hexadecanoate (n-C16:0) + 2 NADP+ in the cytosol. Fatty acid synthase  n C160 (EC 2.3.1.85), encoded by k141_720_23.
- ATP + 8 CoA + 7 FAD + 7 H2O + Hexadecanoate (n-C16:0) + 7 NAD+ → 8 Acetyl-CoA + AMP + 7 FADH2 + 7 H+ + 7 NADH + Diphosphate in the cytosol. Fatty acid oxidation (n-C16:0), encoded by k141_13_11 and k141_13_9 and k141_703_88 and k141_819_118.
- 3 H+ + Hexadecanoate (n-C16:0) + Malonyl CoA + 2 NADPH → CO2 + CoA + H2O + 2 NADP+ + Octadecanoate (n-C18:0) in the cytosol. Fatty acid synthase  n C180 (EC 2.3.1.85), encoded by k141_720_23.
- ATP + 9 CoA + 8 FAD + 8 H2O + 8 NAD+ + Octadecanoate (n-C18:0) → 9 Acetyl-CoA + AMP + 8 FADH2 + 8 H+ + 8 NADH + Diphosphate in the cytosol. Fatty acid oxidation (octadecanoate), encoded by k141_13_11 and k141_13_9 and k141_703_88 and k141_819_118.
- 4 H+ + Hexadecanoate (n-C16:0) + Malonyl CoA + 3 NADPH + O2 → CO2 + CoA + 3 H2O + 3 NADP+ + Octadecenoate (n-C18:1) in the cytosol. Fatty acid synthase  n C181, encoded by k141_720_23.
- ATP + 9 CoA + 7 FAD + 8 H2O + 8 NAD+ + Octadecenoate (n-C18:1) → 9 Acetyl-CoA + AMP + 7 FADH2 + 8 H+ + 8 NADH + Diphosphate in the cytosol. FAO10, encoded by k141_13_11 and k141_13_9 and k141_703_88 and k141_819_118.
- 4 H+ + Malonyl CoA + 3 NADPH + O2 + Tetradecanoate (n-C14:0) → CO2 + CoA + 3 H2O + Hexadecenoate (n-C16:1) + 3 NADP+ in the cytosol. Fatty acid synthase  n C161, encoded by k141_720_23.
- ATP + 8 CoA + 6 FAD + 7 H2O + Hexadecenoate (n-C16:1) + 7 NAD+ → 8 Acetyl-CoA + AMP + 6 FADH2 + 7 H+ + 7 NADH + Diphosphate in the cytosol. FAO11, encoded by k141_13_11 and k141_13_9 and k141_703_88 and k141_819_118.
- ATP + CoA + Dodecanoate (n-C12:0) → AMP + Dodecanoyl-CoA (n-C12:0CoA) + Diphosphate in the cytosol. Long-Chain-Fatty-Acid Coenzyme A Ligase, encoded by k141_1025_1 or k141_1136_95 or k141_1273_3 or k141_1293_2 or k141_703_109 or k141_796_1.
- FAD + Octadecenoyl-CoA (n-C18:1CoA) ⇌ FADH2 + Trans cis octadeca 2 9 dienoyl CoA in the cytosol. Acyl CoA dehydrogenase  acyl CoA dehydrogenase  oleicyl CoA   C181d9, encoded by k141_363_5.
- S 3 hydroxy 9Z octadecenyl CoA ⇌ H2O + Trans cis octadeca 2 9 dienoyl CoA in the cytosol. 3 hydroxyacyl CoA dehydratase  3 hydroxy  9Z  octadecenyl CoA, encoded by k141_13_7 or k141_652_82.
- 3 hydroxy 11Z octadecenyl CoA ⇌ H2O + Trans cis octadeca 2 11 dienoyl CoA in the cytosol. 3 hydroxyacyl CoA dehydratase  3 hydroxy  11Z  octadecenyl CoA, encoded by k141_13_7 or k141_652_82.
- FAD + Vaccenyl coenzyme A ⇌ FADH2 + Trans cis octadeca 2 11 dienoyl CoA in the cytosol. Acyl CoA dehydrogenase  vaccenyl CoA, encoded by k141_363_5.
- S 3 hydroxy 9Z hexadecenyl CoA ⇌ H2O + (E)-hexadec-2-enoyl-CoA in the cytosol. 3 hydroxyacyl CoA dehydratase  3 hydroxy  9Z  hexadecenyl CoA, encoded by k141_13_7 or k141_652_82.
- FAD + Hexadecenoyl-CoA (n-C16:1CoA) ⇌ FADH2 + (E)-hexadec-2-enoyl-CoA in the cytosol. Acyl CoA dehydrogenase  cis hexadec 9 enoyl CoA, encoded by k141_363_5.
- S 3 hydroxy 7Z tetradecenyl CoA ⇌ H2O + Trans cis tetradeca 2 7 dienoyl CoA in the cytosol. 3 hydroxyacyl CoA dehydratase  3 hydroxy  7Z  tetradecenyl CoA, encoded by k141_13_7 or k141_652_82.
- FAD + Tetradecenoyl-CoA (n-C14:1CoA) ⇌ FADH2 + Trans cis tetradeca 2 7 dienoyl CoA in the cytosol. Acyl CoA dehydrogenase  cis tetradec 7 enoyl CoA, encoded by k141_363_5.
- S 3 hydroxy 5Z dodedecenyl CoA ⇌ Trans cis dodedeca 2 5 dienoyl CoA + H2O in the cytosol. 3 hydroxyacyl CoA dehydratase  3 hydroxy  5Z  dodedecenyl CoA, encoded by k141_13_7 or k141_652_82.
- Cis dodedec 5 enoyl CoA + FAD + H+ ⇌ Trans cis dodedeca 2 5 dienoyl CoA + FADH2 in the cytosol. Acyl CoA dehydrogenase  cis dodedec 5 enoyl CoA  C121d5, encoded by k141_363_5.
- S 3 hydroxy 7Z hexadecenyl CoA ⇌ H2O + Trans cis hexadeca 2 7 dienoyl CoA in the cytosol. 3 hydroxyacyl CoA dehydratase  3 hydroxy  7Z  hexadecenyl CoA, encoded by k141_13_7 or k141_652_82.
- FAD + Cis hexadec 7 enoyl CoA ⇌ FADH2 + Trans cis hexadeca 2 7 dienoyl CoA in the cytosol. Acyl CoA dehydrogenase  cis hexadec 7 enoyl CoA, encoded by k141_363_5.
- 3-hydroxy-(5Z)-dodecenoyl-CoA ⇌ H2O + Trans cis tetradeca 2 5 dienoyl CoA in the cytosol. 3 hydroxyacyl CoA dehydratase  3 hydroxy  5Z  tetradecenyl CoA, encoded by k141_13_7 or k141_652_82.
- FAD + Cis tetradec 5 enoyl CoATetradecenoyl CoA n C141d5CoA ⇌ FADH2 + Trans cis tetradeca 2 5 dienoyl CoA in the cytosol. Acyl CoA dehydrogenase  cis tetradec 5 enoyl CoA, encoded by k141_363_5.
- S 3 hydroxy 6Z octadecenyl CoA ⇌ H2O + Trans cis octadeca 2 6 dienoyl CoA in the cytosol. 3 hydroxyacyl CoA dehydratase  3 hydroxy  6Z  octadecenyl CoA, encoded by k141_13_7 or k141_652_82.
- FAD + Petroselenic coenzyme A + 2 H+ ⇌ FADH2 + Trans cis octadeca 2 6 dienoyl CoA in the cytosol. Acyl CoA dehydrogenase  petroselenyl CoA, encoded by k141_363_5.
- S 3 hydroxy 4Z hexadecenyl CoA ⇌ H2O + Trans cis hexadeca 2 4 dienoyl CoA in the cytosol. 3 hydroxyacyl CoA dehydratase  3 hydroxy  4Z  hexadecenyl CoA, encoded by k141_13_7 or k141_652_82.
- FAD + Cis hexadec 4 enoyl CoA + H+ ⇌ FADH2 + Trans cis hexadeca 2 4 dienoyl CoA in the cytosol. Acyl CoA dehydrogenase  cis hexadec 4 enoyl CoA, encoded by k141_363_5.
- S 3 hydroxy 9Z 12Z octadecedienyl CoA ⇌ H2O + Trans cis cis octadeca 2 9 12 trienoyl CoA in the cytosol. 3 hydroxyacyl CoA dehydratase  3 hydroxy  9Z 12Z  octadec dienyl CoA, encoded by k141_13_7 or k141_652_82.
- FAD + Linoleic coenzyme A ⇌ FADH2 + Trans cis cis octadeca 2 9 12 trienoyl CoA + 2 H+ in the cytosol. Acyl CoA dehydrogenase  linoleic coenzyme A, encoded by k141_363_5.
- 3-hydroxy-(7Z,10Z)-hexadecadienoyl-CoA ⇌ H2O + Trans cis cis hexadeca 2 7 10 trienoyl CoA in the cytosol. 3 hydroxyacyl CoA dehydratase  3 hydroxy  7Z 10Z  hexadec dienyl CoA, encoded by k141_13_7 or k141_652_82.
- FAD + Cis cis hexadec 7 10 dienoyl CoA ⇌ FADH2 + Trans cis cis hexadeca 2 7 10 trienoyl CoA in the cytosol. Acyl CoA dehydrogenase  cis cis hexadec 7 10 dienoyl CoA, encoded by k141_363_5.
- S 3 hydroxy 5Z 8Z tetradecedienyl CoA ⇌ H2O + Trans cis cis tetradec 2 5 8 trienoyl CoA in the cytosol. 3 hydroxyacyl CoA dehydratase  3 hydroxy  5Z 8Z  tetradec dienyl CoA, encoded by k141_13_7 or k141_652_82.
- FAD + Cis cis tetradec 5 8 dienoyl CoA ⇌ FADH2 + Trans cis cis tetradec 2 5 8 trienoyl CoA in the cytosol. Acyl CoA dehydrogenase  cis cis tetradec 5 8 dienoyl CoA, encoded by k141_363_5.
- S 3 hydroxy 6Z dodedecenyl CoA ⇌ Trans cis dodedec 2 6 dienoyl CoA + H2O in the cytosol. 3 hydroxyacyl CoA dehydratase  3 hydroxy  6Z  dodedecenyl CoA, encoded by k141_13_7 or k141_652_82.
- 3 Hydroxy 4Z decenoyl CoA ⇌ 2 trans 4 cis decadienoyl CoA + H2O in the cytosol. 3 hydroxyacyl CoA dehydratase  3 hydroxy  4Z  decenyl CoA, encoded by k141_13_7 or k141_652_82.
- 2 trans 4 cis decadienoyl CoA + H+ + NADPH → Trans-Dec-2-enoyl-CoA + NADP+ in the cytosol. 2 4 dienoyl CoA reductase, encoded by k141_402_113.
- 4 cis decenoyl CoA + FAD + 2 H+ ⇌ 2 trans 4 cis decadienoyl CoA + FADH2 in the cytosol. Acyl CoA dehydrogenase  4 cis decenoyl CoA, encoded by k141_363_5.
- ATP + CoA + Tetradecenoate (n-C14:1) → AMP + Diphosphate + Tetradecenoyl-CoA (n-C14:1CoA) in the cytosol. Fatty acid  CoA ligase  tetradecenoate (EC 6.2.1.3), encoded by k141_1025_1 or k141_1136_95 or k141_1273_3 or k141_1293_2 or k141_703_109 or k141_796_1.
- ATP [cytosol] + CoA [cytosol] + H+ [periplasm] + Vaccenic acid [periplasm] → AMP [cytosol] + H+ [cytosol] + Diphosphate [cytosol] + Vaccenyl coenzyme A [cytosol]. Fatty acid CoA ligase  octadecenoate transport via vectoral Co A coupling, encoded by k141_1136_95 or k141_1299_5.
- H2O + Vaccenyl coenzyme A → CoA + H+ + Vaccenic acid in the cytosol. Palmitoyl Coenzyme A Hydrolase, encoded by k141_745_64.
- ATP [cytosol] + CoA [cytosol] + H+ [periplasm] + Petroselaidic acid [periplasm] → AMP [cytosol] + H+ [cytosol] + Diphosphate [cytosol] + Petroselenic coenzyme A [cytosol]. Fatty acid CoA ligase  petroselenic acid transport via vectoral Co A coupling, encoded by k141_1136_95 or k141_1299_5.
- ATP [cytosol] + CoA [cytosol] + H+ [periplasm] + Linoleic acid (all cis C18:2) n-6 [periplasm] → AMP [cytosol] + H+ [cytosol] + Linoleic coenzyme A [cytosol] + Diphosphate [cytosol]. Fatty acid CoA ligase  linoleic acid transport via vectoral Co A coupling, encoded by k141_1136_95 or k141_1299_5.
- H2O + Linoleic coenzyme A → CoA + H+ + Linoleic acid (all cis C18:2) n-6 in the cytosol. Linoleoyl-CoA hydrolase (18:2(9Z,12Z)) (EC 3.1.2.2), encoded by k141_745_64.
- ATP + CoA + Hexanoate (n-C6:0) → AMP + Hexanoyl-CoA (n-C6:0CoA) + Diphosphate in the cytosol. Fatty acid  CoA ligase  hexanoate, encoded by k141_1136_95.
- ATP [cytosol] + CoA [cytosol] + H+ [periplasm] + Heptanoate [periplasm] → AMP [cytosol] + H+ [cytosol] + Heptanoyl-COA [cytosol] + Diphosphate [cytosol]. Fatty acid  CoA ligase  heptanoate transport via vectoral Co A coupling, encoded by k141_1136_95 or k141_1299_5.
- FAD + Heptanoyl-COA + 2 H+ ⇌ FADH2 + Hep 2 enoyl CoA in the cytosol. Acyl CoA dehydrogenase  heptanoyl CoA, encoded by k141_363_5.
- H2O + Hep 2 enoyl CoA ⇌ 3 Hydroxyheptanoyl CoA in the cytosol. 3 hydroxyacyl CoA dehydratase  3 hydroxyheptanoyl CoA, encoded by k141_13_7 or k141_652_82.
- 3 Hydroxyheptanoyl CoA + NAD+ → 3 oxoheptanoyl CoA + H+ + NADH in the cytosol. 3 hydroxyacyl CoA dehydrogenase   3 oxoheptaryl CoA, encoded by k141_652_82.
- 3 oxoheptanoyl CoA + CoA → Acetyl-CoA + Pentanoyl-CoA in the cytosol. Acetyl CoA C acyltransferase  3 oxoheptaryl CoA, encoded by k141_652_81 or k141_768_90.
- H2O + Pentanoyl-CoA → CoA + H+ + Pentanoate in the cytosol. Fatty acid CoA thioesterase  pentanoate, encoded by k141_745_64.
- ATP + CoA + Pentanoate → AMP + Diphosphate + Pentanoyl-CoA in the cytosol. Fatty acid  CoA ligase  pentanoate, encoded by k141_1136_95.
- H2O + Heptanoyl-COA → CoA + H+ + Heptanoate in the cytosol. Fatty acid CoA thioesterase  heptanoate, encoded by k141_745_64.
- ATP + CoA + Heptanoate → AMP + Heptanoyl-COA + Diphosphate in the cytosol. Acyl-CoA synthetase (7:0), encoded by k141_1136_95 or k141_75_1.
- ATP [cytosol] + CoA [cytosol] + H+ [periplasm] + Nonanoate [periplasm] → AMP [cytosol] + H+ [cytosol] + Nonanoyl CoA [cytosol] + Diphosphate [cytosol]. Fatty acid  CoA ligase  nonanoic acid transport via vectoral Co A coupling, encoded by k141_1136_95 or k141_1299_5.
- FAD + Nonanoyl CoA ⇌ FADH2 + Nona 2 enoyl CoA + 2 H+ in the cytosol. Acyl CoA dehydrogenase  nonanoyl CoA, encoded by k141_363_5.
- H2O + Nona 2 enoyl CoA ⇌ 3 Hydroxynonanoyl CoA in the cytosol. 3 hydroxyacyl CoA dehydratase  3 hydroxynonanoyl CoA, encoded by k141_13_7 or k141_652_82.
- 3 Hydroxynonanoyl CoA + NAD+ → 3 Oxononanoyl CoA + H+ + NADH in the cytosol. 3 hydroxyacyl CoA dehydrogenase  3 oxononaryl CoA, encoded by k141_652_82.
- 3 Oxononanoyl CoA + CoA → Acetyl-CoA + Heptanoyl-COA in the cytosol. Acetyl CoA C acyltransferase  3 oxononaryl CoA, encoded by k141_652_81 or k141_768_90.
- H2O + Nonanoyl CoA → CoA + H+ + Nonanoate in the cytosol. Fatty acid CoA thioesterase  nonanoate, encoded by k141_745_64.
- ATP + CoA + Nonanoate → AMP + Nonanoyl CoA + Diphosphate in the cytosol. Fatty acid  CoA ligase  nonanoic acid, encoded by k141_1136_95.
- ATP [cytosol] + CoA [cytosol] + H+ [periplasm] + 10 Phenyldecanoic acid [periplasm] → AMP [cytosol] + H+ [cytosol] + Phenyl Decanoyl CoA Phe C100CoA [cytosol] + Diphosphate [cytosol]. Fatty acid  CoA ligase  Phenyl decanoate transport via vectoral Co A coupling, encoded by k141_1136_95 or k141_1299_5.
- FAD + Phenyl Decanoyl CoA Phe C100CoA + 2 H+ ⇌ FADH2 + Phenyl deca 2 enoyl CoA in the cytosol. Acyl CoA dehydrogenase  Phenyldecanoyl CoA, encoded by k141_363_5.
- H2O + Phenyl deca 2 enoyl CoA ⇌ 3 Hydroxyphenyldecanoyl CoA in the cytosol. 3 hydroxyacyl CoA dehydratase  3 hydroxyphenyldecanoyl CoA, encoded by k141_13_7 or k141_652_82.
- 3 Hydroxyphenyldecanoyl CoA + NAD+ → 3 Oxophenyldecanoyl CoA + H+ + NADH in the cytosol. 3 hydroxyacyl CoA dehydrogenase  3 oxophenydecanoyl CoA, encoded by k141_652_82.
- 3 Oxophenyldecanoyl CoA + CoA → Acetyl-CoA + Phenyl Octanoyl CoA Phe C80CoA in the cytosol. Acetyl CoA C acyltransferase  3 oxophenyldecanoyl CoA, encoded by k141_652_81.
- FAD + Phenyl Octanoyl CoA Phe C80CoA + 2 H+ ⇌ FADH2 + Phenyl octa 2 enoyl CoA in the cytosol. Acyl CoA dehydrogenase  Phenyloctanoyl CoA, encoded by k141_363_5.
- H2O + Phenyl octa 2 enoyl CoA ⇌ 3 Hydroxyphenyloctanoyl CoA in the cytosol. 3 hydroxyacyl CoA dehydratase  3 hydroxyphenyloctanoyl CoA, encoded by k141_13_7 or k141_652_82.
- 3 Hydroxyphenyloctanoyl CoA + NAD+ → 3 Oxophenyloctanoyl CoA + H+ + NADH in the cytosol. 3 hydroxyacyl CoA dehydrogenase  3 oxophenyoctanoyl CoA, encoded by k141_652_82.
- 3 Oxophenyloctanoyl CoA + CoA → Acetyl-CoA + Phenyl Hexanoyl CoA Phe C160CoA in the cytosol. Acetyl CoA C acyltransferase  3 oxophenyloctanoyl CoA, encoded by k141_652_81.
- FAD + Phenyl Hexanoyl CoA Phe C160CoA + 2 H+ ⇌ FADH2 + Phenyl hexa 2 enoyl CoA in the cytosol. Acyl CoA dehydrogenase  Phenylhexanoyl CoA, encoded by k141_363_5.
- H2O + Phenyl hexa 2 enoyl CoA ⇌ 3 Hydroxyphenylhexanoyl CoA in the cytosol. 3 hydroxyacyl CoA dehydratase  3 hydroxyphenylhexanoyl CoA, encoded by k141_13_7 or k141_652_82.
- 3 Hydroxyphenylhexanoyl CoA + NAD+ → 3 Oxophenylhexanoyl CoA + H+ + NADH in the cytosol. 3 hydroxyacyl CoA dehydrogenase  3 oxophenyhexanoyl CoA, encoded by k141_652_82.
- 3 Oxophenylhexanoyl CoA + CoA → Acetyl-CoA + 4 Phenyl butyryl CoA Phe C4CoA in the cytosol. Acetyl CoA C acyltransferase  3 oxophenylhexanoyl CoA, encoded by k141_652_81.
- FAD + 4 Phenyl butyryl CoA Phe C4CoA + 2 H+ ⇌ FADH2 + 4 Phenyl but 2 enoyl CoA in the cytosol. Acyl CoA dehydrogenase  Phenylbutyryl CoA, encoded by k141_363_5.
- H2O + 4 Phenyl but 2 enoyl CoA ⇌ 3 Hydroxyphenylbutanoyl CoA in the cytosol. 3 hydroxyacyl CoA dehydratase  3 hydroxyphenylbutyryl CoA, encoded by k141_13_7 or k141_652_82.
- 3 Hydroxyphenylbutanoyl CoA + NAD+ → 3 Oxophenylbutanoyl CoA + H+ + NADH in the cytosol. 3 hydroxyacyl CoA dehydrogenase  3 oxophenybutyryl CoA, encoded by k141_652_82.
- 3 Oxophenylbutanoyl CoA + CoA → Acetyl-CoA + Phenylacetyl-CoA in the cytosol. Acetyl CoA C acyltransferase  3 oxophenylbutyryl CoA, encoded by k141_652_81.
- ATP [cytosol] + CoA [cytosol] + H+ [periplasm] + 5 phenylvaleric acid [periplasm] → AMP [cytosol] + H+ [cytosol] + Diphosphate [cytosol] + Phenyl Pentanoyl CoA Phe C50CoA [cytosol]. Fatty acid  CoA ligase  Phenyl pentanoate transport via vectoral Co A coupling, encoded by k141_1136_95 or k141_1299_5.
- FAD + Phenyl Pentanoyl CoA Phe C50CoA + 2 H+ ⇌ FADH2 + Phenyl pent 2 enoyl CoA in the cytosol. Acyl CoA dehydrogenase  Phenylpentanoyl CoA, encoded by k141_363_5.
- H2O + Phenyl pent 2 enoyl CoA ⇌ 3 Hydroxyphenylpentanoyl CoA in the cytosol. 3 hydroxyacyl CoA dehydratase  3 hydroxyphenylpentanoyl CoA, encoded by k141_13_7 or k141_652_82.
- 3 Hydroxyphenylpentanoyl CoA + NAD+ → 3 Oxophenylpentanoyl CoA + H+ + NADH in the cytosol. 3 hydroxyacyl CoA dehydrogenase  3 oxophenypentanoyl CoA, encoded by k141_652_82.
- 3 Oxophenylpentanoyl CoA + CoA → Acetyl-CoA + 3 Phenyl propionyl CoA Phe C30 CoA in the cytosol. Acetyl CoA C acyltransferase  3 oxophenylpentaoyl CoA, encoded by k141_652_81.
- FAD + 3 Phenyl propionyl CoA Phe C30 CoA + 2 H+ ⇌ Cinnamoyl CoA + FADH2 in the cytosol. Acyl CoA dehydrogenase  Phenylpropionyl CoA, encoded by k141_363_5.
- Cinnamoyl CoA + H2O → Trans-Cinnamate + CoA + H+ in the cytosol. Cinnamoyl CoA Hydrolase, no gene assigned.
- ATP [cytosol] + CoA [cytosol] + H+ [periplasm] + 6 Phenylhexanoic acid [periplasm] → AMP [cytosol] + H+ [cytosol] + Phenyl Hexanoyl CoA Phe C160CoA [cytosol] + Diphosphate [cytosol]. Fatty acid  CoA ligase  Phenyl hexanoate transport via vectoral Co A coupling, encoded by k141_1136_95 or k141_1299_5.
- ATP [cytosol] + CoA [cytosol] + H+ [periplasm] + 7 Phenylheptanoic acid [periplasm] → AMP [cytosol] + H+ [cytosol] + Phenyl Heptanoyl CoA Phe C70CoA [cytosol] + Diphosphate [cytosol]. Fatty acid  CoA ligase  Phenyl heptanoate transport via vectoral Co A coupling, encoded by k141_1136_95 or k141_1299_5.
- FAD + Phenyl Heptanoyl CoA Phe C70CoA + 2 H+ ⇌ FADH2 + Phenyl hepta 2 enoyl CoA in the cytosol. Acyl CoA dehydrogenase  Phenylheptanoyl CoA, encoded by k141_363_5.
- H2O + Phenyl hepta 2 enoyl CoA ⇌ 3 Hydroxyphenylheptanoyl CoA in the cytosol. 3 hydroxyacyl CoA dehydratase  3 hydroxyphenylheptanoyl CoA, encoded by k141_13_7 or k141_652_82.
- 3 Hydroxyphenylheptanoyl CoA + NAD+ → 3 Oxophenylheptanoyl CoA + H+ + NADH in the cytosol. 3 hydroxyacyl CoA dehydrogenase  3 oxophenyheptanoyl CoA, encoded by k141_652_82.
- 3 Oxophenylheptanoyl CoA + CoA → Acetyl-CoA + Phenyl Pentanoyl CoA Phe C50CoA in the cytosol. Acetyl CoA C acyltransferase  3 oxophenylheptanoyl CoA, encoded by k141_652_81.
- ATP [cytosol] + CoA [cytosol] + H+ [periplasm] + 8 Phenyloctanoic acid [periplasm] → AMP [cytosol] + H+ [cytosol] + Phenyl Octanoyl CoA Phe C80CoA [cytosol] + Diphosphate [cytosol]. Fatty acid  CoA ligase  Phenyl octanoate transport via vectoral Co A coupling, encoded by k141_1136_95 or k141_1299_5.
- ATP [cytosol] + CoA [cytosol] + H+ [periplasm] + 9 Phenylnonanoic acid [periplasm] → AMP [cytosol] + H+ [cytosol] + Phenyl nonanoyl CoA Phe C90CoA [cytosol] + Diphosphate [cytosol]. Fatty acid  CoA ligase  Phenyl nonanoate transport via vectoral Co A coupling, encoded by k141_1136_95 or k141_1299_5.
- FAD + Phenyl nonanoyl CoA Phe C90CoA + 2 H+ ⇌ FADH2 + Phenyl nona 2 enoyl CoA in the cytosol. Acyl CoA dehydrogenase  Phenylnonanoyl CoA, encoded by k141_363_5.
- H2O + Phenyl nona 2 enoyl CoA ⇌ 3 Hydroxyphenylnonanoyl CoA in the cytosol. 3 hydroxyacyl CoA dehydratase  3 hydroxyphenylnonanoyl CoA, encoded by k141_13_7 or k141_652_82.
- 3 Hydroxyphenylnonanoyl CoA + NAD+ → 3 Oxophenylnonanoyl CoA + H+ + NADH in the cytosol. 3 hydroxyacyl CoA dehydrogenase  3 oxophenynonanoyl CoA, encoded by k141_652_82.
- 3 Oxophenylnonanoyl CoA + CoA → Acetyl-CoA + Phenyl Heptanoyl CoA Phe C70CoA in the cytosol. Acetyl CoA C acyltransferase  3 oxophenylnonanoyl CoA, encoded by k141_652_81.
- 6 acetylthiohexanoic acid [periplasm] + ATP [cytosol] + CoA [cytosol] + H+ [periplasm] → 6 Acetylthiohexanoyl CoA [cytosol] + AMP [cytosol] + H+ [cytosol] + Diphosphate [cytosol]. Fatty acid  CoA ligase  6 acetylthiohexanoate transport via vectoral Co A coupling, encoded by k141_1136_95 or k141_1299_5.
- 6 Acetylthiohexanoyl CoA + FAD + 2 H+ ⇌ 6 acetylthiohex 2 enoyl CoA + FADH2 in the cytosol. Acyl CoA dehydrogenase  6 acetylthiohexanoyl CoA, encoded by k141_363_5.
- 6 acetylthiohex 2 enoyl CoA + H2O ⇌ 3 Hydroxy 6 acetylthiohexanoyl CoA in the cytosol. 3 hydroxyacyl CoA dehydratase  3 hydroxy 6 acetylthiohexanoyl CoA, encoded by k141_13_7 or k141_652_82.
- 3 Hydroxy 6 acetylthiohexanoyl CoA + NAD+ → 3 Oxo 6 acetylthiohexanoyl CoA + H+ + NADH in the cytosol. 3 hydroxyacyl CoA dehydrogenase  3 oxo 6acetylthiohexanoyl CoA, encoded by k141_652_82.
- 3 Oxo 6 acetylthiohexanoyl CoA + CoA → 4 Acetylthiobutanoyl CoA + Acetyl-CoA in the cytosol. Acetyl CoA C acyltransferase  3 oxo 6 acetylthiohexanoyl CoA, encoded by k141_652_81 or k141_768_90.
- 4 Acetylthiobutanoyl CoA + FAD + 2 H+ ⇌ 4 acetylthiobut 2 enoyl CoA + FADH2 in the cytosol. Acyl CoA dehydrogenase  4 acetylthiobutanoyl CoA, encoded by k141_363_5.
- 4 acetylthiobut 2 enoyl CoA + H2O ⇌ 3 Hydroxy 4 acetylthiobutanyl CoA in the cytosol. 3 hydroxyacyl CoA dehydratase  3 hydroxy 4 acetylthiobutanoyl CoA, encoded by k141_13_7 or k141_652_82.
- 3 hydroxy 11Z octadecenyl CoA + NAD+ → 3 oxo 11Z octadecenyl CoA + H+ + NADH in the cytosol. 3 hydroxyacyl CoA dehydrogenase  3 oxo  11Z  octadecenyl CoA, encoded by k141_652_82.
- 3 oxo 11Z octadecenyl CoA + CoA → Acetyl-CoA + Hexadecenoyl-CoA (n-C16:1CoA) in the cytosol. Acetyl CoA C acyltransferase  cis hexadec 9 enoyl CoA, encoded by k141_652_81 or k141_768_90.
- S 3 hydroxy 9Z hexadecenyl CoA + NAD+ → 3 oxo 9Z hexadecenyl CoA + H+ + NADH in the cytosol. 3 hydroxyacyl CoA dehydrogenase  3 oxo  9Z  hexadecenyl CoA, encoded by k141_652_82.
- 3 oxo 9Z hexadecenyl CoA + CoA → Acetyl-CoA + Tetradecenoyl-CoA (n-C14:1CoA) in the cytosol. Acetyl CoA C acyltransferase  cis tetradec 7 enoyl CoA, encoded by k141_652_81 or k141_768_90.
- S 3 hydroxy 7Z tetradecenyl CoA + NAD+ → 3 oxo 7Z tetradecenyl CoA + H+ + NADH in the cytosol. 3 hydroxyacyl CoA dehydrogenase  3 oxo  7Z  tetradecenyl CoA, encoded by k141_652_82.
- 3 oxo 7Z tetradecenyl CoA + CoA → Acetyl-CoA + Cis dodedec 5 enoyl CoA in the cytosol. Acetyl CoA C acyltransferase  cis dodedec 5 enoyl CoA  C121d5, encoded by k141_652_81 or k141_768_90.
- S 3 hydroxy 5Z dodedecenyl CoA + NAD+ → 3 oxo 5Z dodedecenyl CoA + H+ + NADH in the cytosol. 3 hydroxyacyl CoA dehydrogenase  3 oxo  5Z  dodedecenyl CoA, encoded by k141_652_82.
- 3 oxo 5Z dodedecenyl CoA + CoA → Acetyl-CoA + 1-decanoyl-CoA in the cytosol. Acetyl CoA C acyltransferase  cis dec 3 enoyl CoA  C101d3, encoded by k141_652_81 or k141_768_90.
- 1-decanoyl-CoA → Trans-Dec-2-enoyl-CoA + H+ in the cytosol. Decenyl coa cis trans isomerization  cis dec 3 enoyl CoA, encoded by k141_652_82.
- S 3 hydroxy 9Z octadecenyl CoA + NAD+ → 3 oxo 9Z octadecenyl CoA + H+ + NADH in the cytosol. 3 hydroxyacyl CoA dehydrogenase  3 oxo  9Z  octadecenyl CoA, encoded by k141_652_82.
- 3 oxo 9Z octadecenyl CoA + CoA → Acetyl-CoA + Cis hexadec 7 enoyl CoA in the cytosol. Acetyl CoA C acyltransferase  cis hexadec 7 enoyl CoA, encoded by k141_652_81 or k141_768_90.
- S 3 hydroxy 7Z hexadecenyl CoA + NAD+ → 3 oxo 7Z hexadecenyl CoA + H+ + NADH in the cytosol. 3 hydroxyacyl CoA dehydrogenase  3 oxo  7Z  hexadecenyl CoA, encoded by k141_652_82.
- 3 oxo 7Z hexadecenyl CoA + CoA → Acetyl-CoA + Cis tetradec 5 enoyl CoATetradecenoyl CoA n C141d5CoA in the cytosol. Acetyl CoA C acyltransferase  cis tetradec 5 enoyl CoA, encoded by k141_652_81 or k141_768_90.
- 3-hydroxy-(5Z)-dodecenoyl-CoA + NAD+ → 3 oxo 5Z tetradecenyl CoA + H+ + NADH in the cytosol. 3 hydroxyacyl CoA dehydrogenase  3 oxo  5Z  tetradecenyl CoA, encoded by k141_652_82.
- 3 oxo 5Z tetradecenyl CoA + CoA → Acetyl-CoA + Cis dodedec 3 enoyl CoAdodedecenoyl CoA n C121d3CoA in the cytosol. Acetyl CoA C acyltransferase  cis dodedec 3 enoyl CoA  C121d3, encoded by k141_652_81 or k141_768_90.
- Cis dodedec 3 enoyl CoAdodedecenoyl CoA n C121d3CoA → Trans-Dodec-2-enoyl-CoA in the cytosol. Dodecenyl coa cis trans isomerization  cis dodec 3 enoyl CoA, encoded by k141_652_82.
- S 3 hydroxy 6Z octadecenyl CoA + NAD+ → 3 oxo 6Z octadecenyl CoA + H+ + NADH in the cytosol. 3 hydroxyacyl CoA dehydrogenase  3 oxo  6Z  octadecenyl CoA, encoded by k141_652_82.
- 3 oxo 6Z octadecenyl CoA + CoA → Acetyl-CoA + Cis hexadec 4 enoyl CoA in the cytosol. Acetyl CoA C acyltransferase  cis hexadec 4 enoyl CoA, encoded by k141_652_81 or k141_768_90.
- S 3 hydroxy 4Z hexadecenyl CoA + NAD+ → 3 oxo 4Z hexadecenyl CoA + H+ + NADH in the cytosol. 3 hydroxyacyl CoA dehydrogenase  3 oxo  4Z  hexadecenyl CoA, encoded by k141_652_82.
- 3 oxo 4Z hexadecenyl CoA + CoA → Acetyl-CoA + Cis tetradec 2 enoyl CoATetradecenoyl CoA n C141 2Z CoA in the cytosol. Acetyl CoA C acyltransferase  cis tetradec 2 enoyl CoA, encoded by k141_652_81 or k141_768_90.
- Cis tetradec 2 enoyl CoATetradecenoyl CoA n C141 2Z CoA ⇌ Trans-Tetradec-2-enoyl-CoA in the cytosol. Cis trans enoyl CoA isomerase  cis tetradec 2 enoyl CoA, no gene assigned.
- S 3 hydroxy 9Z 12Z octadecedienyl CoA + NAD+ → 3 oxo 9Z 12Z octadec dienyl CoA + H+ + NADH in the cytosol. 3 hydroxyacyl CoA dehydrogenase  3 oxo  9Z 12Z  octadec dienyl CoA, encoded by k141_652_82.
- 3 oxo 9Z 12Z octadec dienyl CoA + CoA → Acetyl-CoA + Cis cis hexadec 7 10 dienoyl CoA in the cytosol. Acetyl CoA C acyltransferase  cis cis hexadec 7 10 dienoyl CoA, encoded by k141_652_81 or k141_768_90.
- 3-hydroxy-(7Z,10Z)-hexadecadienoyl-CoA + NAD+ → 3-oxo-(7Z,10Z)-hexadecadienoyl-CoA + H+ + NADH in the cytosol. 3 hydroxyacyl CoA dehydrogenase  3 oxo  7Z 10Z  hexadec dienyl CoA, encoded by k141_652_82.
- 3-oxo-(7Z,10Z)-hexadecadienoyl-CoA + CoA → Acetyl-CoA + Cis cis tetradec 5 8 dienoyl CoA in the cytosol. Acetyl CoA C acyltransferase  cis cis tetradec 5 8 dienoyl CoA, encoded by k141_652_81 or k141_768_90.
- S 3 hydroxy 5Z 8Z tetradecedienyl CoA + NAD+ → 3 oxo 5Z 8Z tetradec dienyl CoA + H+ + NADH in the cytosol. 3 hydroxyacyl CoA dehydrogenase  3 oxo  5Z 8Z  tetradec dienyl CoA, encoded by k141_652_82.
- 3 oxo 5Z 8Z tetradec dienyl CoA + CoA → Acetyl-CoA + Cis cis dodedec 3 6 dienoyl CoA in the cytosol. Acetyl CoA C acyltransferase  cis cis dodedec 3 6 dienoyl CoA, encoded by k141_652_81 or k141_768_90.
- Cis cis dodedec 3 6 dienoyl CoA → Trans cis dodedec 2 6 dienoyl CoA in the cytosol. Cis trans isomerization  cis trans isomerization  3Z 6Z dodec dienoyl CoA, encoded by k141_652_82.
- S 3 hydroxy 6Z dodedecenyl CoA + NAD+ → 3 oxo 6Z dodedecenyl CoA + H+ + NADH in the cytosol. 3 hydroxyacyl CoA dehydrogenase  3 oxo  6Z  dodedecenyl CoA, encoded by k141_652_82.
- 3 oxo 6Z dodedecenyl CoA + CoA → Acetyl-CoA + 4 cis decenoyl CoA in the cytosol. Acetyl CoA C acyltransferase  4 cis decenoyl CoA, encoded by k141_652_81 or k141_768_90.
- 3 Hydroxy 4Z decenoyl CoA + NAD+ → 3 oxo 4Z decenoyl CoA + H+ + NADH in the cytosol. 3 hydroxyacyl CoA dehydrogenase  3 oxo  4Z  decenyl CoA, encoded by k141_652_82.
- H+ + Malonyl CoA → Acetyl-CoA + CO2 in the cytosol. Malonyl-CoA Decarboxylase cytoplasmic (EC 4.1.1.9), encoded by k141_1263_4 and k141_1263_5 and k141_914_4.

Genes: k141_652_82, k141_402_113, k141_363_5, k141_13_7, k141_745_64, k141_1025_1, k141_1136_95, k141_1273_3, k141_1293_2, k141_703_109, k141_796_1, k141_1299_5, k141_75_1, k141_13_11, k141_13_9, k141_703_88, k141_819_118, k141_720_23, k141_1202_65, k141_652_81, k141_768_90, k141_1263_4, k141_1263_5, k141_914_4